One subsystem of AGORA 1.03 Faecalibacterium prausnitzii SL3/3, a genome-scale metabolic model of Faecalibacterium prausnitzii SL3/3: 14 reactions and 20 genes.

reaction | equation | compartment | EC | gene rule | PMID
Carbamoyl-Phosphate Synthase (Glutamine-Hydrolysing) | 2 ATP + L-glutamine + H2O + Bicarbonate => 2 ADP + Carbamoyl phosphate + L-glutamate(1-) + 2 H+ + phosphate | cytosol | 6.3.5.5 | 657322.3.peg.1577 or 657322.3.peg.1578 | -
aspartate carbamoyltransferase | L-aspartate(1-) + Carbamoyl phosphate => N-Carbamoyl-L-aspartate + H+ + phosphate | cytosol | 2.1.3.2 | 657322.3.peg.1469 or 657322.3.peg.2865 | -
Dihydroorotase | (S)-dihydroorotate + H2O <=> N-Carbamoyl-L-aspartate + H+ | cytosol | 3.5.2.3 | 657322.3.peg.1572 | -
CTP Synthase (Glutamine) | ATP + L-glutamine + H2O + UTP => ADP + CTP + L-glutamate(1-) + 2 H+ + phosphate | cytosol | 6.3.4.2 | 657322.3.peg.2768 | -
dihydoorotic acid dehydrogenase (quinone8) | (S)-dihydroorotate + Ubiquinone-8 => Orotate + Ubiquinol-8 | cytosol | - | 657322.3.peg.1574 or 657322.3.peg.1575 or 657322.3.peg.2305 | -
Orotidine-5-phosphate pyrophosphate phosphoribosyltransferase | Orotate + 5-Phospho-alpha-D-ribose 1-diphosphate => Orotidine 5-phosphate + Diphosphate | cytosol | - | 657322.3.peg.1576 | -
Orotidine-5-Phosphate Decarboxylase | H+ + Orotidine 5-phosphate => CO2 + UMP | cytosol | 4.1.1.23 | 657322.3.peg.1573 | -
dihydroorotic acid (menaquinone-8) | (S)-dihydroorotate + Menaquinone 8 => Menaquinol 8 + Orotate | cytosol | - | 657322.3.peg.1574 or 657322.3.peg.1575 or 657322.3.peg.2305 | -
thymidine kinase GTPThymidine | GTP + Thymidine => dTMP + GDP + H+ | cytosol | - | - | -
Uridine Kinase (ATP:Uridine) | ATP + Uridine => ADP + H+ + UMP | cytosol | 2.7.1.213, 2.7.1.48 | g.2830.peg.479 or g.2830.peg.1489 | -
uridine kinase (GTP:Uridine) | GTP + Uridine => GDP + H+ + UMP | cytosol | 2.7.1.48 | g.2830.peg.479 or g.2830.peg.1489 | -
Urik3 | ITP(3-) + Uridine => H+ + IDP(3-) + UMP | cytosol | 2.7.1.48 | g.2830.peg.479 or g.2830.peg.1489 | -
uridine kinase (dTTP:Uridine) | dTTP + Uridine => dTDP + H+ + UMP | cytosol | - | - | -
yUMP synthetase | alpha-D-Ribose 5-phosphate + uracil <=> H2O + Pseudouridine 5-phosphate | cytosol | - | (g.2830.peg.1584 and g.2830.peg.3015) or (g.2830.peg.2977 and unknown genes and g.2830.peg.2576 and g.2830.peg.1583 and (g.2830.peg.1243 or g.2830.peg.2476)) | -

Genes: 657322.3.peg.1469, 657322.3.peg.2865, 657322.3.peg.1577, 657322.3.peg.1578, 657322.3.peg.2768, 657322.3.peg.1574, 657322.3.peg.1575, 657322.3.peg.2305, 657322.3.peg.1572, 657322.3.peg.1573, 657322.3.peg.1576, g.2830.peg.479, g.2830.peg.1489, g.2830.peg.1584, g.2830.peg.3015, g.2830.peg.2977, g.2830.peg.2576, g.2830.peg.1583, g.2830.peg.1243, g.2830.peg.2476

Subsystem: Pyrimidine synthesis